AGORA2 Escherichia coli O111 H8 str CVM9574: Vitamin B6 metabolism
Organism: Escherichia coli O111 H8 str CVM9574
14 reactions and 14 genes.

- D-Erythrose 4-phosphate + Water + Nicotinamide adenine dinucleotide ⇌ 4-Phospho-D-erythronate + 2 proton + Nicotinamide adenine dinucleotide - reduced in the cytosol. Erythrose 4-phosphate dehydrogenase (EC 1.2.1.72), encoded by 1165943.3.3704.peg.
- 4-Phospho-D-erythronate + Nicotinamide adenine dinucleotide ⇌ proton + Nicotinamide adenine dinucleotide - reduced + 2-Oxo-3-hydroxy-4-phosphobutanoate in the cytosol. Erythronate 4-phosphate (4per) dehydrogenase (EC 1.1.1.290), encoded by 1165943.3.186_4.peg or 1165943.3.2658_3.peg.
- L-glutamate + 2-Oxo-3-hydroxy-4-phosphobutanoate ⇌ 2-Oxoglutarate + O-Phospho-4-hydroxy-L-threonine in the cytosol. O-Phospho-4-hydroxy-L-threonine:2-oxoglutarate aminotransferase (EC 2.6.1.52), encoded by 1165943.3.1849.peg.
- Water + O-Phospho-4-hydroxy-L-threonine → 4-Hydroxy-L-threonine + hydrogenphosphate in the cytosol. 4-Hydroxy-L-threonine synthase (EC 4.2.3.1), encoded by BC92_RS03450.
- Nicotinamide adenine dinucleotide + O-Phospho-4-hydroxy-L-threonine ⇌ 2-Amino-3-oxo-4-phosphonooxybutyrate + proton + Nicotinamide adenine dinucleotide - reduced in the cytosol. NAD-dependent threonine 4-phosphate dehydrogenase (EC 1.1.1.262), encoded by 1165943.3.4358_6.peg.
- 2-Amino-3-oxo-4-phosphonooxybutyrate + proton → 3-Amino-2-oxopropyl phosphate + Carbon dioxide in the cytosol. 4-hydroxythreonine-4-phosphate dehydrogenase (EC 1.1.1.262), no gene assigned.
- 3-Amino-2-oxopropyl phosphate + 1-deoxy-D-xylulose 5-phosphate → 2 Water + proton + Pyridoxine 5-phosphate + hydrogenphosphate in the cytosol. pyridoxine 5-phosphate synthase (EC 2.6.99.2), encoded by 1165943.3.2594.peg.
- O2 + Pyridoxine 5-phosphate → Hydrogen peroxide + Pyridoxal 5-phosphate in the cytosol. Pyridoxine 5-Phosphate Oxidase (EC 1.4.3.5), encoded by 1165943.3.2263.peg.
- Water + Pyridoxal 5-phosphate → hydrogenphosphate + Pyridoxal in the cytosol. Pyridoxal 5-Phosphate Phosphatase (EC 3.1.3.74), encoded by 1165943.3.4162_16.peg.
- ATP + Pyridoxal → ADP + proton + Pyridoxal 5-phosphate in the cytosol. Pyridoxal Kinase (EC 2.7.1.35), encoded by 1165943.3.2265_11.peg or 1165943.3.3776_11.peg.
- Nicotinamide adenine dinucleotide + Pyridoxine 5-phosphate → proton + Nicotinamide adenine dinucleotide - reduced + Pyridoxal 5-phosphate in the cytosol. pyridoxine 5-phosphate oxidase (anaerboic (EC 1.4.3.5), no gene assigned.
- ATP + Pyridoxamine → ADP + proton + Pyridoxamine 5-phosphate in the cytosol. Pyridoxamine Kinase (EC 2.7.1.35), encoded by BC92_RS07875 or BC92_RS15565.
- Water + O2 + Pyridoxamine 5-phosphate → Hydrogen peroxide + Ammonium + Pyridoxal 5-phosphate in the cytosol. Pyridoxamine 5-Phosphate Oxidase (EC 1.4.3.5), encoded by BC92_RS15575.
- ATP + Pyridoxine → ADP + proton + Pyridoxine 5-phosphate in the cytosol. Pyridoxine Kinase (EC 2.7.1.35), encoded by BC92_RS07875 or BC92_RS15565.

Genes: BC92_RS03450, 1165943.3.3704.peg, 1165943.3.1849.peg, 1165943.3.2263.peg, 1165943.3.2594.peg, 1165943.3.186_4.peg, 1165943.3.2658_3.peg, 1165943.3.4358_6.peg, BC92_RS15575, BC92_RS07875, BC92_RS15565, 1165943.3.2265_11.peg, 1165943.3.3776_11.peg, 1165943.3.4162_16.peg